Path2Models BMID000000141955: Ethylbenzene degradation
Organism: Helicobacter hepaticus (strain ATCC 51449 / 3B1)
1 reaction and 1 gene.
The model assigns no subsystems; reactions are grouped by the KEGG pathway of their KEGG reaction, so a group may be only a fragment of its pathway. Arrows are two-way because the pipeline did not curate directions.

reaction | equation | compartment | EC | gene rule | PMID
R05506 | CoA + 3-oxo-3-phenylpropionyl-CoA <=> acetyl-CoA(4-) + benzoyl-CoA | intracellular | 2.3.1.-, 2.3.1.16 | HH1469 | -